Carotenoid biosynthesis in Mycobacterium tuberculosis (strain CCDC5180)
Subsystem of Path2Models BMID000000142136, a genome-scale metabolic model of Mycobacterium tuberculosis (strain CCDC5180). It holds 3 reactions and 1 gene.
The model assigns no subsystems; reactions are grouped by the KEGG pathway of their KEGG reaction, so a group may be only a fragment of its pathway. Arrows are two-way because the pipeline did not curate directions.

1. Geranylgeranyl-diphosphate:geranylgeranyl-diphosphate geranylgeranyltransferase, EC 2.5.1.32, 2.5.1.99
   2 Geranylgeranyl diphosphate <-> diphosphate(3-) + (1R,2R,3R)-prephytoene diphosphate  (intracellular)
   Genes: CCDC5180_3096

2. prephytoene diphosphate:geranylgeranyl-diphosphate geranylgeranyltransferase, EC 2.5.1.32
   diphosphate(3-) + 15-cis-phytoene <-> (1R,2R,3R)-prephytoene diphosphate  (intracellular)
   Genes: CCDC5180_3096

3. prephytoene diphosphate:geranylgeranyl-diphosphate geranylgeranyltransferase, EC 2.5.1.32, 2.5.1.99
   diphosphate(3-) + all-trans-phytoene <-> (1R,2R,3R)-prephytoene diphosphate  (intracellular)
   Genes: CCDC5180_3096